One subsystem of Fischerella-sp-NIES-3754 (paromita98/RECONSTRUCTION-OF-GENOME-SCALE-METABOLIC-MODEL), a genome-scale metabolic model of an organism or community that the file does not name: 6 reactions and 5 genes.

1. Dodecanoyl-[acyl-carrier-protein] hydrolase, EC 3.1.2.21
   H2O + Dodecanoyl-ACP -> H+ + ACP + ddca  (cytosol)
   Genes: NZ_AP017305_1_312287_314530 or NZ_AP017305_1_3843273_3845672 or NZ_AP017305_1_404205_401965 or NZ_AP017305_1_4783329_4780885 or NZ_AP017305_1_504174_506792

2. fatty-acyl-ACP hydrolase, EC 3.1.2.14
   H2O + Decanoyl-ACP -> H+ + ACP + Decanoate  (cytosol)

3. fatty-acyl-ACP hydrolase, EC 3.1.2.14
   H2O + Myristoyl-ACP -> H+ + ACP + Myristic acid  (cytosol)

4. fatty-acyl-ACP hydrolase, EC 3.1.2.14
   H2O + Octanoyl-ACP -> H+ + ACP + octanoate  (cytosol)

5. fatty-acyl-ACP hydrolase, EC 3.1.2.14
   H2O + Octadecanoyl-ACP -> H+ + ACP + ocdca  (cytosol)

6. RXN-9548, EC 3.1.2.14
   H2O + Stearoyl-[acyl-carrier protein] -> H+ + ACP + ocdca  (cytosol)

Subsystem: mycobacterial sulfolipid biosynthesis